One subsystem of OptFlux repository model recon2, a genome-scale metabolic model of an organism that the file does not name: 4 reactions.

- Tn antigen + UDP-D-galactose(2-) => Core 8 + proton + UDP(3-) in the Golgi apparatus. N-acetylgalactosamine 3-alpha-galactosyltransferase, Golgi apparatus, no gene assigned.
- UDP-D-galactose(2-) + Core 6 => proton + UDP(3-) + F1alpha in the Golgi apparatus. N-acetylgalactosamine 4-beta-galactosyltransferase, Golgi apparatus, no gene assigned.
- UDP-N-acetyl-D-galactosamine(2-) + Tn antigen => Core 5 + proton + UDP(3-) in the Golgi apparatus. Core 5 alpha-GalNAc-transferase, Golgi apparatus, no gene assigned.
- UDP-N-acetyl-D-galactosamine(2-) + Tn antigen => proton + UDP(3-) + Core 7 in the Golgi apparatus. Core 7 alpha-GalNAc-transferase, Golgi apparatus, no gene assigned.

Subsystem: O-glycan synthesis